Core_model_1_0_0_alpha (Subasree514/Flux_Simulations): ethanol degradation II
Organism: an organism or community that the file does not name
5 reactions.

1. ACETATE--COA-LIGASE-RXN:acetate--CoA ligase (ACETATE_COA_LIGASE_RXN_x), EC 6.2.1.1
   ATP + Acetate + CO-A => AMP + ACETYL-COA + PPi  (peroxisome)

2. ACETATE--COA-LIGASE-RXN:acetate--CoA ligase (ACETATE__COA_LIGASE_RXN_p), EC 6.2.1.1
   CO-A + ATP + Acetate => AMP + ACETYL-COA + PPi  (plastid)

3. ALCOHOL-DEHYDROG-RXN:NIL (ALCOHOL_DEHYDROG_RXN_c), EC 1.1.1.1
   NAD + Ethanol <=> H+ + NADH + Acetaldehyde  (cytoplasm)

4. RXN66-3:NIL (RXN66_3_c), EC 1.2.1.3
   Acetaldehyde + NAD + H2O => 2 H+ + NADH + Acetate  (cytoplasm)

5. RXN66-3:NIL (RXN66_3_m), EC 1.2.1.3
   NAD + Acetaldehyde + H2O => 2 H+ + Acetate + NADH  (mitochondrion)